One subsystem of iCHO3K_cho_generic (LewisLabUCSD/iCHO3K), a genome-scale metabolic model of an organism or community that the file does not name: 908 reactions.

Boundary reactions, extracellular space, both ways: cholesteryl docosahexanoate, cholesterol-ester (22:6, delta 4,7,10,13,16,19); 11-deoxycortisol; 11-deoxycorticosterone; 1 3 diaminopropane c3h12n2; 17alpha-hydroxypregnenolone; 1-alpha,25-dihydroxyvitamin d3; 2-oxobutanoate; 3,4-dihydroxyphenylethanol; 3-Hydroxydecanedioic acid; 5-hydroxyindoleacetate; 5,8,11,14,17-eicosapentenoic acid; 2-hydroxy-glutarate; 7-ketolithocholate; o-acetylcarnitine; 3alpha-hydroxy-5beta-androstan-17-one; alanyl-arginyl-glycine; alanyl-asparaginyl-leucine; alanyl-glycyl-lysine; alanyl-histidyl-alanine; alanyl-lysine-threonine; arginyl-alanyl-alanine; arginyl-alanine-phenylalanine; arginyl-arginyl-metheonine; arginyl-arginine; arginyl-cystinyl-glycine; arginyl-cystinyl-serine; arginyl-glutamyl-glutamate; arginyl-glutamyl-proline; arginyl-glycyl-glycine; arginyl-histidyl-threonine; arginyl-lysyl-aspartate; arginyl-seryl-serine; arginyl-valyl-cysteine; arginyl-valyl-tryptophan; asparaginyl-methionyl-proline; asparaginyl-phenylalanyl-aspartate; asparaginyl-tyrosyl-glycine; aspartyl-glutamyl-proline; aspartyl-glutamyl-tryptophan; aspartyl-glutamate; aspartyl-histidyl-cysteine; aspartyl-histidyl-proline; aspartyl-lysyl-glutamate; aspartyl-lysyl-histidine; aspartyl-methionyl-aspartate; aspartyl-prolyl-lysine; aspartyl-valyl-asparagine; 5alpha-pregnane-3,20-dione; 2-methoxyestrone; 2-methoxyestradiol-17beta; (-)-salsolinol; chenodeoxycholic acid-3glucuronide, cdca-3g; 17alpha-hydroxypregnenolone sulfate; 11-Dehydro-thromboxane B2; 4-hydroxy-2-nonenal; 5alpha-androstane-3alpha,17beta-diol; allopregnanolone; 7,8-dihydrobiopterin; 5-methoxytryptophol; 5,15-dihete; cystyl-asparaginyl-methionine; cystyl-cysteine; cystyl-glutaminyl-methionine; cystyl-glutamyl-histidine; cystyl-glutamyl-tryptophan; cystyl-leucyl-threonine; cystyl-seryl-methionine; cystyl-tyrosyl-asparagine; deoxycholic acid-24glucuronide, cda-24g; dopamine-3-o-glucuronide; dopamine-4-o-glucuronide; 16alpha-hydroxydehydroepiandrosterone; 5-s-cysteinylglycine dopa; glutaminyl-asparaginyl-glutamine; glutaminyl-histidyl-histidine; glutaminyl-lysyl-lysine; glutaminyl-tryptophanyl-glutamate; glutaminyl-tyrosyl-leucine; glutaminyl-arginyl-leucine; glutaminyl-asparaginyl-leucine; glutamyl-methionine; glutarate; glutamyl-threonyl-lysine; glutamyl-threonine; glutamyl-tryptophanyl-alanine; glycyl-histidyl-asparagine; glycyl-histidyl-lysine; glycyl-lysyl-cysteine; glycyl-tyrosyl-lysine; glycyl-valyl-histidine; histidyl-arginyl-cysteine; histidyl-arginyl-serine; histidyl-aspartate; histidyl-cystyl-cysteine; histidyl-glutaminyl-alanine; histidyl-glutamyl-glutamine; histidyl-glutamate; histidyl-lysyl-lysine; histidyl-histidyl-lysine; histidyl-lysyl-alanine; histidyl-lysyl-glutamate; histidyl-lysyl-isoleucine; histidyl-lysyl-threonine; histidyl-lysyl-valine; chylomicron; ldl (low-density lipoprotein); ldl-remnant (low-density lipoprotein); valeric acid; undecylic acid; bile-pc-pool; sphingosine; 5-l-gamma-glutamyl amino acid; retinyl palmitate; li+; homovanillate; isoleucyl-arginyl-isoleucine; isolecyl-aspartate; isolecyl-glutaminyl-glutamate; isolecyl-tryptophanyl-tyrosine; indoxyl sulfate; lithocholic acid-24glucuronide, cdca-24g; lithocholic acid-3glucuronide, cdca-3g; leucyl-asparaginyl-aspartate; leucyl-prolyl-arginine; leucyl-proline; leucyl-seryl-tryptophan; leucyl-tryptophanyl-arginine; leucyl-tryptophan; n,n-diethylglycine; 6z,9z-octadecadienoylcarnitine; lysyl-tryptophanyl-arginine; methionyl-arginyl-leucine; methionyl-asparaginyl-tyrosine; methionyl-glutaminyl-tyrosine; methionyl-histidyl-lysine; methionyl-tryptophanyl-phenylalanine; n-acetylneuraminate; n-acetylneuraminosyl-d-galactosyl-n-acetyl-d-galactosaminyl-(n-acetylneuraminosyl)-d-galactosyl-d-glucosylceramide dianion; ganglioside gm1; gd2; gm1b; gibberellin a1(1-); o-propanoylcarnitine; phenylalanyl-asparaginyl-methionine; phenylalanyl-aspartate; phenylalanyl-glutaminyl-phenylalanine; phenylalanyl-leucyl-aspartate; phenylalanyl-leucyl-histidine; phenylalanyl-leucine; phenylalanyl-lysyl-alanine.

Boundary reactions, extracellular space, both ways: phenylalanyl-lysyl-proline; phenylalanyl-phenylalaninyl-asparagine; phenylalanyl-phenylalaninyl-threonine; phenylalanyl-phenylalanine; phenylalanyl-prolyl-arginine; phenylalanyl-seryl-tryptophan; phenylalanyl-threonyl-lysine; phenylalanyl-tryptophanyl-leucine; phenylalanyl-tyrosinyl-glutamine; phenylalanyl-tyrosinyl-lysine; phenylalanyl-tyrosine; keto-phenylpyruvate; pregnenolone; prolyl-arginyl-aspartate; prolyl-arginyl-cysteine; prolyl-asparaginyl-cysteine; prolyl-cysteine; prolyl-glutaminyl-proline; prolyl-glutamatsyl-lysine; prolyl-histidyl-tyrosine; prolyl-histidine; prolyl-leucyl-arginine; prolyl-lysyl-proline; prolyl-phenylalanine; prolyl-prolyl-arginine; prolyl-prolyl-proline; prolyl-valyl-glutamine; quinolinic acid; cyanosulfurous acid anion; cyanate; sulfite; selenomethionine; seryl-arginyl-alanine; seryl-arginyl-tryptophan; seryl-cysteinyl-arginine; seryl-glycyl-glutamate; seryl-lysyl-histidine; seryl-phenylalanyl-lysine; seryl-tryptophanyl-histidine; cytidine-5'-monophosphate-n-acetyl-beta-neuraminate; 4-Coumarate; threonyl-glutaminyl-glutamate; tryptophanyl-alanyl-proline; tryptophanyl-arginyl-alanine; tryptophanyl-aspartyl-aspartate; tryptophanyl-glutamyl-leucine; tryptophanyl-glutamyl-tyrosine; tryptophanyl-glycyl-aspartate; tryptophanyl-glycyl-phenylalanine; tryptophanyl-glycyl-valine; tryptophanyl-histidyl-methionine; tryptophanyl-isoleucyl-lysine; tryptophanyl-isoleucyl-tryptophan; tryptophanyl-methionyl-arginine; tryptophanyl-methionyl-valine; tryptophanyl-phenylalanine; tryptophanyl-prolyl-valine; tryptophanyl-seryl-tyrosine; tryptophanyl-threonyl-glutamate; tryptophanyl-threonyl-isoleucine; tryptophanyl-threonyl-tyrosine; tyrosyl-alanine; tyrosyl-arginyl-glutamate; tyrosyl-aspartyl-arginine; tyrosyl-leucyl-arginine; tyrosyl-phenylalanyl-tyrosine; valyl-arginyl-glycine; valyl-lysyl-tyrosine; valyl-tryptophanyl-valine; valyl-valine; 5beta-cholestane-3alpha,7alpha,26-triol; lidocaine; 2,6-dimethylaniline; choline phosphate c5h13no4p; 10-formyltetrahydrofolate; 10-formyltetrahydrofolate-[glu](5); 10-formyltetrahydrofolate-[glu](6); 10-formyltetrahydrofolate-[glu](7); fatty acid 11-cis-retinol; 12(S)-HPETE; 13-cis-Retinoyl-beta-glucuronide; 15-hydroperoxyeicosatetraenoic acid; 15-keto-prostaglandin f2a; 1-alpha,24r,25-trihydroxyvitamin d2; 1 acyl phosphoglycerol; 1 methylnicotinamide c7h9n2o; 2',3'-cyclic ump; 24r,25-dihyoxyvitamin d2; 24r,25-dihydroxyvitamin d3; 2,4 dihydroxy nitrophenol; 25-hydroxyvitamin d2; 25-hydroxyvitamin d3; 2 hydroxybutyrate c4h7o3; 2-hydroxyphenylacetate; 2-methylcitrate; 3,4-dihydroxymandelate; 3,4-dihydroxyphenylethyleneglycol; 3,4-dihydroxy-l-phenylalanine; L-Dopa; 3-(4-hydroxyphenyl)pyruvate; 3',5'-cyclic gmp; d-3-amino-isobutanoate; l-3-amino-isobutanoate; 3-methylimidazoleacetic acid; 3-methyl-2-oxobutanoate; (s)-3-methyl-2-oxopentanoate; 3-methoxy-4-hydroxymandelate; 3 ump c9h11n2o9p; 4-aminobutanoate; 4-aminobutanal; 4hdebrisoquine c; 4-hydroxyphenylacetate; trans 4 hydroxy l proline c5h9no3; 4-methyl-2-oxopentanoate; 4-methylpentanal; 4mtolbutamide c; 4-nitrophenol; 4-nitrophenyl sulfate; 4-pyridoxate; 17beta-hydroxy-5alpha-androstan-3-one; 5alpha-dihydrotestosterone glucuronide; 5alpha-dihydrotestosterone sulfate; pentaglutamyl folate (dhf); 5-formyltetrahydrofolate; 5-hydroxy-l-tryptophan; 5-methylthioadenosine; 5-methyltetrahydrofolate; 5-oxoproline; pentaglutamyl folate (thf); haxglutamyl folate (dhf); 6 beta hydroxy testosterone; hexaglutamyl folate (thf); heptaglutamyl folate (dhf); heptaglutamyl folate (thf); fatty acid 9-cis-retinol; l arabinitol c5h12o5; acetate; acetoacetate; acetaldehyde; Acetone; type iiia glycolipid; type iiiab; n-acetyl-d-glucosamine; n-acetyl-l-glutamate; acetylcholine; n-acetyl-d-mannosamine; sialyl (1,3) sialyl (2,6) galactosylgloboside; sialyl (2,3) sialyl (2,6) galactosylgloboside; 3',8'-ld1; disialyl galactosylgloboside; vi3neuac-nlc6cer.

Boundary reactions, extracellular space, both ways: n2-acetyl-l-ornithine; adenine; adenosine; adp c10h12n5o10p2; adenosylcobalamin; adpribose 2'-phosphate; adpribose c15h21n5o14p2; adrenic acid; adrenaline; aflatoxin c; etiocholan-3alpha-ol-17-one 3-glucuronide; s-adenosyl-l-homocysteine; 2-amino-4-hydroxy-6-(erythro-1,2,3-trihydroxypropyl)dihydropteridine triphosphate; 5-amino-1-(5-phospho-d-ribosyl)imidazole-4-carboxamide; 1-alkyl 2-lysoglycerol 3-phosphocholine; 2-oxoglutarate; beta-alanine; d-alanine; l-alanine; d-alanyl-d-alanine; aldstrn c; amp c10h12n5o7p; androsterone; androsterone glucuronide; anthranilate; antipyrene c; alpha-pinene-oxide; (+)-alpha-pinene; 20alpha-hydroxyprogesterone; aquacob(iii)alamin; l-arabinose; arachidic acid; arachidyl coenzyme a; arachidonic acid; d-argininium(1+); l-ascorbate; d-aspartate(1-); atp c10h12n5o13p3; alpha-tocopherol; alpha-tocotrienol; beta-glucans; (r)-3-hydroxybutanoate; bilirubin beta-diglucuronide; bilirubin monoglucuronide; bilirubin cytosol; biocyt c; biotin; butyrate (n-c4:0); beta-tocopherol; benzoate; xanthurenic acid; chenodeoxycholate; (5z,9e,14z)-(8xi,11r,12s)-11,12-epoxy-8-hydroxyicosa-5,9,14-trienoate; calcium; camp c10h11n5o6p; l-carnosine; beta-carotene; (-)-trans-carveol; n-carbamoyl-l-aspartate; calcitroic acid (d3); 1alpha-hydroxy-23-carboxy-24,25,26,27-tetranorvitamin d3; cdp c9h12n3o11p2; alloxan; alpha-Cehc; gama-carboxyethyl-hydroxychroman; spermine monoaldehyde; spermine dialdehyde; spermidine monoaldehyde 1; spermidine monoaldehyde 2; spermidine dialdehyde; hypothiocyanite; 3-oxodocosanoyl-coa(4-); maltononaose; maltodecaose; beta-casomorphin; neocasomorphin; apelin-13; hypochlorous acid; beta-casomorphin (1-6); neocasomorphin (1-5); apelin (1-12); nitryl chloride; kinetensin; ile-ala-arg-arg-his-pro-tyr-phe-leu; kinetensin 1-7; kinetensin 1-8; neuromedin n; neuromedin n (1-4); alpha-cehc-glucuronide; gama-cehc-glucuronide; n-acetyl-seryl-aspartyl-lysyl-proline; n-acetyl-seryl-aspartate; lysyl-proline; cys gly c5h10n2o3s; chsterol c; chtn c; citrate; l-citrulline; chloride; clupanodonic acid; cmp c9h12n3o8p; carbon monoxide; co2; coenzyme a; cocaine; coumarin; 2h-1-benzopyran-2-one; coproporphyrinogen i; creatine cytosol; n-acylsphingosine; ceramide 1-phosphate(2-); l-carnitine; creatinine; crtsl c; corticosterone; cervonic acid, c22:6 n-3; cytosine; chondroitin sulfate a (galnac4s-glca) proteoglycan; chondroitin sulfate b / dermatan sulfate (idoa2s-galnac4s) proteoglycan; chondroitin sulfate c (galnac6s-glca) proteoglycan; chondroitin sulfate d (glcnac6s-glca2s) proteoglycan; chondroitin sulfate e (galnac4,6dis-glca) proteoglycan; ctp c9h12n3o14p3; copper; 3-Cyano-L-alanine; hydrogen cyanide; cysteamine; cytidine; deoxyadenosine; Diacylglycerol; decanoate (n-c10:0); deoxycholate; docosa-4,7,10,13,16-pentaenoic acid (n-6); deoxycytidine; dodecanoate (n-c12:0); debrisoquine c; chenodeoxyglycocholate; dgmp c10h12n5o7p; deoxyguanosine; dgtp c10h12n5o13p3; dihydroxyacetone; dihydroxyacetone phosphate; 3alpha,7alpha-dihydroxy-5beta-cholestanate; dehydroascorbate; dehydroepiandrosterone sulfate; 7,8-dihydrofolate; digalactosylceramidesulfate; deoxyinosine; dihomo-gamma-linolenic acid (n-6); dmantipyrine c; 2,6 dimethylheptanoyl carnitine; 13z)-13-docosenoic acid; dopaminium(1+).

Boundary reactions, extracellular space, both ways: dopamine 3-o-sulfate; dephospho-coa; deoxyribose c5h10o4; dtdp c10h13n2o11p2; dtmp c10h13n2o8p; dttp c10h13n2o14p3; deoxyuridine; 8,9 epxoy aflatoxin b1; ebastine c; hydroxylated ebastine; eicosatetranoic acid; elaidic acid; estradiol c; 17beta-estradiol 3-glucosiduronic acid; 16-glucuronide-estriol; estrone 3-glucosiduronic acid; estrone 3-sulfate; ethanol; flavin adenine dinucleotide oxidized; formaldehyde; iron (fe2+); iron (fe3+); fmn c17h19n4o9p; folate; formate; d-fructose; l-fucose; iii3fuc-nlc6cer; lea glycolipid; (gal)2 (galnac)1 (glc)1 (glcnac)1 (lfuc)2 (cer)1; iv3-a-neuac,iii3-a-fuc-nlc4cer; iv3-a-neu5ac,iii4-a-fuc-lc4cer; ley glycolipid; v3fuc,iii3fuc-nlc6cer; (gal)4 (glc)1 (glcnac)3 (lfuc)3 (cer)1 (13 - 14); (gal)3 (glc)1 (glcnac)2 (lfuc)3 (cer)1 (14); leb glycolipid; lacto-n-fucopentaosyl iii ceramide; (gal)3 (glc)1 (glcnac)1 (lfuc)2 (cer)1; fucosyl galactosylgloboside; d-glucose 1-phosphate; d-galactose; gal-glcnac-gal globoside; (gal)3 (glc)1 (glcnac)1 (lfuc)1 (cer)1 (12-14); (gal)4 (glc)1 (glcnac)2 (lfuc)1 (cer)1 (14); (gal)6 (glc)1 (glcnac)3 (lfuc)2 (cer)1; gal-gal-gal-gal-gal-glc-cer; d-galactosyl-n-acylsphingosine; galactitol; d-glucosamine; globoside; glycocholate; gd1beta; gd1c; gdp c10h12n5o11p2; d-gluconate; d-glucuronate; beta glucan-glycocholate complex; beta glucan-taurocholic acid complex; beta glucan-taurodeoxycholic acid complex; l-glutamate(1-); 5 l glutamyl l alanine c8h13n2o5; gamma-glutamyl-beta-cyanoalanine; glycine; glycine betaine; glycerol; (s)-glycerate; glycylglycine c4h8n2o3; glycogen, structure 2 (glycogenin-1,6-{7[1,4-glc], 4[1,4-glc]}); glycogen, structure 4 (glycogenin-1,6-{2[1,4-glc], [1,4-glc]}); glycogen, structure 5 (glycogenin-2[1,4-glc]); glycylleucine; glycylphenylalanine; glycylproline; glycylsarcosine; gmp c10h12n5o8p; glcnac-alpha-1,4-core 1; gp1c; gp1c alpha; gq1b; gq1balpha; guanosine; gt1a; s-glutathionyl-2-4-dinitrobenzene; oxidized glutathione; reduced glutathione; gtp c10h12n5o14p3; guanine; gums; guar gum-deoxyxholic acid complex; guar gum-glycocholate complex; guar gum-taurocholic acid complex; proton; h2o; hydrogen peroxide; hyaluronan; hyaluronan biosynthesis, precursor 1; apoa1; hydrosulfide; chitobiose; 4-nitrophenyl phosphate(2-); dihydroneopterin; 3-keto-beta-d-galactose; lactose-6p; galactosylglycerol; 3-ketolactose; uroporphyrinogen i(8-); gamma-glutamyl-3-aminopropiononitrile; lepidimoide; gm4-pool; gm2-pool; gm1-pool; thromboxane-b2; reverse-triiodthyronine; lithocholate; taurolithocholate; glycolithocholate; ursodeoxycholate; tauroursodeoxycholate; glycoursodeoxycholate; sulfoglycolithocholate(2-); Taurolithocholic acid 3-sulfate; glutathionyl-leuc4; s-glutathionyl-2-4-dinitrobenzene; s-glutathionyl-ethacrynic-acid; prostaglandin a1(1-); prostaglandin a2; prostaglandin c1(1-); prostaglandin-d1; prostaglandin-d3; prostaglandin e3; prostaglandin-f1alpha; prostaglandin-f2beta; prostaglandin-g2; sulfochenodeoxycholate; bicarbonate; umbelliferone; 7-hydroxy-2h-1-benzopyran-2-one; hexadecanoate (n-c16:0); hexadecenoate (n-c16:1); 4,17 dihydroxy estradiol; Hexacosanoic acid; histamine extracellular; 3 hydroxy l kynurenine c10h12n2o4; l-homoserine; heptadecanoate c170 c17h33o2; hydroxylated taxol; hypoxanthine; hypotaurine; 2-aminoethanesulfinic acid; iodide; l-iduronate.

Boundary reactions, extracellular space, both ways: idp c10h11n4o11p2; imp c10h11n4o8p; indole 3 acetate c10h8no2; myo-inositol; inosine; isomaltose c12h22o11; potassium; keratan sulfate i, degradation product 1; keratan sulfate i; keratan sulfate ii (core 2-linked); keratan sulfate ii (core 4-linked); 4-hydroxy-2-quinolinecarboxylic acid; (r)-lactate; (s)-lactate; lactose c12h22o11; l-cystine; leucylglycine; leukotriene a4 cytosol; leukotriene b4(1-); leukotriene c4 er; leukotriene d4 er; leukotriene e4 cytosol; leukotriene f4 cytosol; leucylleucine; lignoceric acid; limnen c; Lipoate; l-kynurenine; linoelaidic acid (all trans c18:2); Linoleic Acid; alpha-linolenic acid, c18:3, n-3; gamma-linolenic acid; lysophosphatidylcholine; lepidimoide; maltoheptaose; maltohexaose; maltopentaose; maltotetraose; monoacylglycerol 2; (s)-malate(2-); malonyl coa c24h33n7o19p3s; maltose c12h22o11; maltotriose c18h32o16; d-mannose; methanol; metanephrine; 3-mercaptolactate-cysteine disulfide; magnesium; methylglyoxal; n-acetyl-beta-d-glucosaminyl-1,2-alpha-d-mannosyl-1,3-(n-acetyl-beta-d-glucosaminyl-1,2-alpha-d-mannosyl-1,6)-(n-acetyl-beta-d-glucosaminyl-1,4)-beta-d-mannosyl-1,4-n-acetyl-beta-d-glucosaminyl-r; sodium; nicotinate; nicotinamide adenine dinucleotide; nicotinamide adenine dinucleotide phosphate; nicotinamide; ammonium; nitric oxide; nitrite; naphthalene; norepinephrine; sulfate derivative of norepinephrine; nervonic acid; superoxide anion; 9-o-acetylated gd3; 9-o-acetylated gt3; octadecanoate (n-c18:0); octadecenoate (n-c18:1); octanoate (n-c8:0); hydroxide ion ho; naphthalene epoxide; ornithine; orotate c5h3n2o4; oxalate; 1-alkyl 2-acteylglycerol 3-phosphocholine; pantetheine 4'-phosphate; phosphatidylcholine; phosphatidylethanolamine; pectins; pectin-deoxycholic acid complex; pectin-glycocholate complex; pectin-taurocholic acid complex; peptidyl-l-lysine; perillyl alcohol; phosphatidylglycerol(1-); alpha-n-phenylacetyl-l-glutamine; phenylacetylglycine; protoheme c34h30fen4o4; Phytonadione; Vitamin K; phytanic acid; phosphate; (r)-pantothenate; propionate (n-c3:0); diphosphate; prgstrn c; d-proline; l-prolinylglycine; prostaglandin a1; prostaglandin-b1; prostaglandin-b2; prostaglandin c1; prostaglandin c2; prostaglandin d2; prostaglandin e1; prostaglandin e2; prostaglandin f2alpha; prostaglandin h2; prostaglandin i2; 5-phospho-alpha-d-ribose 1-diphosphate; phosphatidylserine; psyllium; psillium-glycocholic acid complex; psyllium-taurocholic acid complex; psyllium-taurodeoxycholic acid complex; pentadecanoate c150 c15h29o2; putrescine; pantetheine; pyridoxamine; pyridoxal; pyridoxal 5'-phosphate; pyridoxine; pyruvate; ubiquinone-10; ubiquinol-10; ribitol; fatty acid retinol; all-trans-retinal; 9-cis-retinol; 11-cis-retinol; all-trans-retinol; retinoate; Retinoyl beta-glucuronide; d-ribose; riboflavin c17h20n4o6; rtotal c; r total 2 position; r total 3 position; pa6; de-fuc form of pa6; sarcosine c3h7no2; Sorbitol; selenate; d-serine; s-sulfo-l-cysteine; (s)-3-sulfonatolactate(2-); sulfate; sphingosylphosphorylcholine; sphinganine 1 phosphate c18h39no5p; sphingosine 1-phosphate; spermidine; spermine c10h30n4.

Boundary reactions, extracellular space, both ways: serotonin; starch, structure 1 (1,6-{7[1,4-glc], 4[1,4-glc]}); starch, structure 2 (1,6-{2[1,4-glc], [1,4-glc]}); stearidonic acid c18:4, n-3; succinate; sucrose c12h22o11; triglyceride; d-tagatose; taurine c2h7no3s; paclitaxel; taurocholic acid c26h45no7s; thiocyanate; taurochenodeoxycholate; taurodeoxycholate; tetracosahexaenoic acid, n-3; tetracosapentaenoic acid, n-3; tetracosapentaenoic acid, n-6; tetracosatetraenoic acid n-6; 3alpha,7alpha,12alpha-trihydroxy-5beta-cholestanoate; 5,6,7,8-tetrahydrofolate; thiamin; thiamin monophosphate; thiamin triphosphate c12h16n4o10p3s; thymine c5h6n2o2; thymidine c10h14n2o5; l-thyroxine; tolbutamide c; trehalose; triiodothyronine; triiodothyronine sulfate; tryptamine cytosol; tststerone c; testosterone 3-glucosiduronic acid; tststerones c; thiosulfate; tetradecanoate (n-c14:0); thromboxane a2; tyramine; tyramine o-sulfate; tyr-194 of apo-glycogenin protein (primer for glycogen synthesis); udp c9h11n2o12p2; udpglucose; udpgalactose; ump c9h11n2o9p; uracil; urate c5h4n4o3; urea ch4n2o; uridine; Uridine 5'-triphosphate; vaccenic acid; vitamin d2; ergocalciferol; calciol; (+)-vitamin d3; w-hydroxyl arachidonic acid; omega hydroxy dodecanoate (n-c12:0); omega hydroxy hexadecanoate (n-c16:0); w hydroxy testosterone; 19-hydroxytestosterone; omega hydroxy tetradecanoate (n-c14:0); cholesterol ester; 7-alpha,24(s)-dihydroxycholesterol; 7-alpha,25-dihydroxycholesterol; 7-alpha,27-dihydroxycholesterol; aldehydo-d-xylose; xylitol c5h12o5; gamma-tocopherol; zinc; choline c5h14no; cholate c; heparan sulfate proteoglycan; 1-timnodnoyl-cholesterol, cholesterol-ester (20:5, delta 5,8,11,14,17); 5,12,20-trihete; 1-gamma-linolenoyl-cholesterol, cholesterol-ester (18:3, delta 6, 9, 12); 7alpha,12alpha-dihydroxycholest-4-en-3-one; 17alpha-hydroxyprogesterone; 5alpha-androstane-3,17-dione; androst-4-ene-3,17-dione; n(1)-acetylspermidine; 2-hydroxyestradiol-17beta; cholic acid-24glucuronide, ca-24g; chenodeoxycholic acid-24glucuronide, cdca-24g; 5beta-cholestane-3alpha,7alpha,12alpha,24s,25-pentol; 11-cis-eicosenoate; 15(S)-Hetre, 15-hydroxy-(8z,11z,13e)-eicosatrienoate; 15-deoxy-prostaglandin j2; 5-s-glutathionyl-dopamine; 21-hydroxyallopregnanolone; (+-)-5-hydroxy-6e,8z,11z,14z,17z-eicosapentaenoic acid; 18r-hydroxy-5z,8z,11z,14z,16e-eicosapentaenoic acid; deoxycholic acid-3glucuronide, cda-3g; hyocholic acid-24glucuronide, hca-24g; hyocholic acid-6glucuronide, hca-6g; hyodeoxycholic acid-24glucuronide, hdca-24g; hyodeoxycholic acid-6glucuronide, hdca-6g; L-Palmitoylcarnitine; trans-hexadec-2-enoyl carnitine; n-acetyl-d-galactosamine; fatty-acid-chylomicron-pool; vldl (very low-density lipoprotein); hdl (high-density lipoprotein); hdl-remnant (high-density lipoprotein); l-oleoylcarnitine; protoporphyrin; pregnenolone sulfate; s-adenosyl-l-methionine; o-octadecanoyl-r-carnitine; 3-Hydroxy-Adipate; thyroxine sulfate; 7z,10z-hexadecadienoic acid; suberyl-glycine; 3-hydroxy butyryl carnitine; 3-hydroxydodecanoylcarnitine; 3-hydroxydecanoylcarnitine; 3-hydroxyhexadecanoylcarnitine; 3-hydroxy-tetradecanoyl carnitine; sebacoyl carnitine; decanedioyl carnitin; butyryl carnitine; succinyl carnitine; tiglyl carnitine; (e)-2-methylbut-2-enoyl carnitin; adipoyl carnitine; 5-carboxypentanoyl carnitine; octanoyl carnitine; suberyl carnitine; octanedioyl carnitine; behenate, docosanoate; isovaleryl carnitine; tetradecanoylcarnitine; Hexadecenoyl carnitine; hexanoyl-glycine; (z,z,z)-7,10,13-hexadecatrienoic acid; trans-delta-2-heptadecanoic acid; trans,cis,cis-2,11,14-eicosatrienoic acid; 15r-hydroxy-5z,8z,11z,13e,17z-eicosapentaenoic acid; dopamine 4-o-sulphate; gm1alpha; gm2alpha; gama-tocotrienol; trichloroethene; 7,12-dimethylbenz[a]anthracene; 4-(n-nitrosomethylamino)-1-(3-pyridyl)-1-butanone; 1-nitronaphthalene; 1,1-dichloroethylene; 1,2-dibromoethane.

Boundary reactions, extracellular space, enters the system: l-argininium(1+); l-asparagine; l-aspartate(1-); l-cysteine; d-glucose; l-glutamine; l-histidine; l-isoleucine; l-leucine; l-lysinium(1+); l-methionine; o2; l-phenylalanine; l-proline; l-serine; l-threonine; l-tryptophan; l-tyrosine; l-valine.

Subsystem: EXTRACELLULAR EXCHANGE